169292.0 (lanl/friendlyNets): Fructose and mannose metabolism
Organism: Corynebacterium aurimucosum
4 reactions and 3 genes.
The model file names no subsystems; reactions are grouped by the subsystem or pathway that their identifiers have in BiGG, VMH, KEGG or MetaCyc, so a group may be only a fragment of its pathway.

- ATP + D-fructose-1-phosphate → ADP + H+ + D-fructose-1,6-bisphosphate in the cytosol. ATP:D-fructose-1-phosphate 6-phosphotransferase (EC 2.7.1.56), encoded by WP_070711312.1.
- D-fructose-1-phosphate ⇌ D-Glyceraldehyde + Glycerone-phosphate in the cytosol. D-Fructose 1-phosphate D-glyceraldehyde-3-phosphate-lyase (EC 4.1.2.13), encoded by WP_201829036.1.
- D-mannose-6-phosphate ⇌ D-Mannose1-phosphate in the cytosol. D-Mannose 6-phosphate 1,6-phosphomutase (EC 5.4.2.8), encoded by WP_201828598.1.
- D-mannose-6-phosphate → 6-O-phosphonato-beta-D-fructofuranose in the cytosol. D-mannose-6-phosphate aldose-ketose-isomerase (EC 5.3.1.8), no gene assigned.